KBase model GCF_000439455.1: Phenylalanine, tyrosine and tryptophan biosynthesis
Organism: Spiroplasma diminutum CUAS-1
4 reactions.
The model file names no subsystems; reactions are grouped by the subsystem or pathway that their identifiers have in BiGG, VMH, KEGG or MetaCyc, so a group may be only a fragment of its pathway.

1. Phosphoenolpyruvate:D-erythrose-4-phosphate C-(1-carboxyvinyl)transferase (phosphate hydrolysing, 2-carboxy-2-oxoethyl-forming), EC 2.5.1.54, 4.1.2.15
   H2O + Phosphoenolpyruvate + D-Erythrose4-phosphate -> Phosphate + DAHP  (cytosol)

2. 2-Dehydro-3-deoxy-D-arabino-heptonate 7-phosphate phosphate-lyase (cyclyzing), EC 4.2.3.4
   DAHP -> Phosphate + 5-Dehydroquinate  (cytosol)

3. 3-Dehydroquinate hydro-lyase, EC 4.2.1.10
   5-Dehydroquinate -> H2O + 3-Dehydroshikimate  (cytosol)

4. 3-Dehydroshikimate hydro-lyase, EC 4.2.1.118
   3-Dehydroshikimate -> H2O + Protocatechuate  (cytosol)